mannitol cycle in an organism or community that the file does not name
Subsystem of R_gnavus (DriesClose/Validation-PaRMMoSaHN), a genome-scale metabolic model of an organism or community that the file does not name. It holds 3 reactions and 1 gene.

- ATP + D-Fructose => H+ + ADP + D-fructose-6-phosphate in the cytosol. ATP:D-fructose 6-phosphotransferase (EC 2.7.1.4), encoded by BPNJPA_13445.
- ATP + D-Fructose => H+ + ADP + 6-O-phosphonato-beta-D-fructofuranose in the cytosol. ATP:D-fructose 6-phosphotransferase (EC 2.7.1.4), encoded by BPNJPA_13445.
- ATP + FRUCTOSE => H+ + ADP + 6-O-phosphonato-beta-D-fructofuranose in the cytosol. ATP:D-fructose 6-phosphotransferase (EC 2.7.1.4), encoded by BPNJPA_13445.